One subsystem of GCF_023008265.1 (pascalaldo/bigg_models_data), a genome-scale metabolic model of an organism or community that the file does not name: 3 reactions and 5 genes.
The model file names no subsystems; reactions are grouped by the subsystem or pathway that their identifiers have in BiGG, VMH, KEGG or MetaCyc, so a group may be only a fragment of its pathway.

1. Acid phosphatase (FMN), EC 3.1.3.102, 3.1.3.2
   FMN C17H19N4O9P + H2O → Phosphate + Riboflavin C17H20N4O6  (cytosol)
   Genes: CLOINNGCF_023008265_00235 or CLOINNGCF_023008265_02675 or CLOINNGCF_023008265_14370

2. GTP cyclohydrolase II
   GTP + 3 H2O → 2 5 Diamino 6 hydroxy 4 5 phosphoribosylamino pyrimidine + Formate + 2 H+ + Diphosphate  (cytosol)
   Genes: CLOINNGCF_023008265_15335

3. Diaminohydroxyphosphoribosylaminopyrimidine deaminase
   2 5 Diamino 6 hydroxy 4 5 phosphoribosylamino pyrimidine + H2O + H+ → 5-Amino-6-(5'-phosphoribosylamino)uracil + Ammonium  (cytosol)
   Genes: CLOINNGCF_023008265_15345

Subsystem: Riboflavin metabolism